Cardiolipin Biosynthesis CL(i-13:0/18:2(9Z,11Z)/i-22:0/i-21:0) (SMP0055241, PW056149)

Organism: Homo sapiens
Category: Metabolite Pathway / Disease

Description:
Cardiolipin (CL) is an important component of the inner mitochondrial membrane where it constitutes about 20% of the total lipid composition. It is essential for the optimal function of numerous enzymes that are involved in mitochondrial energy metabolism. (Wikipedia) Cardiolipin biosynthesis occurs mainly in the mitochondria, but there also exists an alternative synthesis route for CDP-diacylglycerol that takes place in the endoplasmic reticulum. This second route may supplement this pathway. All membrane-localized enzymes are coloured dark green in the image. First, dihydroxyacetone phosphate (or glycerone phosphate) from glycolysis is used by the cytosolic enzyme glycerol-3-phosphate dehydrogenase [NAD(+)] to synthesize sn-glycerol 3-phosphate. Second, the mitochondrial outer membrane enzyme glycerol-3-phosphate acyltransferase esterifies an acyl-group to the sn-1 position of sn-glycerol 3-phosphate to form 1-acyl-sn-glycerol 3-phosphate (lysophosphatidic acid or LPA). Third, the enzyme 1-acyl-sn-glycerol-3-phosphate acyltransferase converts LPA into phosphatidic acid (PA or 1,2-diacyl-sn-glycerol 3-phosphate) by esterifying an acyl-group to the sn-2 position of the glycerol backbone. PA is then transferred to the inner mitochondrial membrane to continue cardiolipin synthesis. Fourth, magnesium-dependent phosphatidate cytidylyltransferase catalyzes the conversion of PA into CDP-diacylglycerol. Fifth, CDP-diacylglycerol--glycerol-3-phosphate 3-phosphatidyltransferase synthesizes phosphatidylglycerophosphate (PGP). Sixth, phosphatidylglycerophosphatase and protein-tyrosine phosphatase dephosphorylates PGP to form phosphatidylglycerol (PG). Last, cardiolipin synthase catalyzes the synthesis of cardiolipin by transferring a phosphatidyl group from a second CDP-diacylglycerol to PG. It requires a divalent metal cation cofactor. Newly synthesized cardiolipins undergo remodeling, a process carried out by the enzyme tafazzin. A mutated tafazzin gene disrupts this post-synthetic remodeling and causes Barth syndrome (BTHS), an X-linked human disease (PMID: 16973164). BTHS patients seem to lack acyl specificity and consequently, many potential cardiolipin species can exist (PMID: 16226238).

Proteins:
Phosphatidate cytidylyltransferase 2 (CDS2, O95674); Cardiolipin synthase (CRLS1, Q9UJA2); CDP-diacylglycerol--glycerol-3-phosphate 3-phosphatidyltransferase, mitochondrial (PGS1, Q32NB8); Glycerol-3-phosphate acyltransferase 1, mitochondrial (GPAM, Q9HCL2); Glycerol-3-phosphate dehydrogenase [NAD(+)], cytoplasmic (GPD1, P21695); Phosphatidylglycerophosphatase and protein-tyrosine phosphatase 1 (PTPMT1, Q8WUK0); 1-acyl-sn-glycerol-3-phosphate acyltransferase epsilon (AGPAT5, Q9NUQ2)

Metabolites:
(9Z,11Z)-Octadecadienoyl-CoA; CDP-DG(i-13:0/18:2(9Z,11Z)); CDP-DG(i-22:0/i-21:0); CL(i-13:0/18:2(9Z,11Z)/i-22:0/i-21:0); Coenzyme A; Cytidine monophosphate; Cytidine triphosphate; Dihydroxyacetone phosphate; Glycerol 3-phosphate; Hydrogen Ion; Isotridecanoyl-CoA; LPA(i-13:0/0:0); NAD; NADH; PA(i-13:0/18:2(9Z,11Z)); PG(i-13:0/18:2(9Z,11Z)); PGP(i-13:0/18:2(9Z,11Z)); Phosphate; Pyrophosphate; Water

Reactions and transport:
1. NADH + Dihydroxyacetone phosphate + Hydrogen Ion => NAD + Glycerol 3-phosphate; catalysed by Glycerol-3-phosphate dehydrogenase [NAD(+)], cytoplasmic (GPD1)
2. Isotridecanoyl-CoA + Glycerol 3-phosphate => Coenzyme A + LPA(i-13:0/0:0); catalysed by Glycerol-3-phosphate acyltransferase 1, mitochondrial (GPAM)
3. LPA(i-13:0/0:0) + (9Z,11Z)-Octadecadienoyl-CoA => PA(i-13:0/18:2(9Z,11Z)) + Coenzyme A; catalysed by 1-acyl-sn-glycerol-3-phosphate acyltransferase epsilon (AGPAT5)
4. PA(i-13:0/18:2(9Z,11Z)) + Cytidine triphosphate => CDP-DG(i-13:0/18:2(9Z,11Z)) + Pyrophosphate; catalysed by Phosphatidate cytidylyltransferase 2 (CDS2); EC 2.7.7.41
5. CDP-DG(i-13:0/18:2(9Z,11Z)) + Glycerol 3-phosphate => Cytidine monophosphate + PGP(i-13:0/18:2(9Z,11Z)); catalysed by CDP-diacylglycerol--glycerol-3-phosphate 3-phosphatidyltransferase, mitochondrial (PGS1); EC 2.7.8.5
6. Water + PGP(i-13:0/18:2(9Z,11Z)) => PG(i-13:0/18:2(9Z,11Z)) + Phosphate; catalysed by Phosphatidylglycerophosphatase and protein-tyrosine phosphatase 1 (PTPMT1)
7. PG(i-13:0/18:2(9Z,11Z)) + CDP-DG(i-22:0/i-21:0) => Cytidine monophosphate + CL(i-13:0/18:2(9Z,11Z)/i-22:0/i-21:0); catalysed by Cardiolipin synthase (CRLS1)

Linked pathways:
Glycolysis via Dihydroxyacetone phosphate

References:
PMID 16678169, PMID 21173190, PMID 22409430, PMID 18238778, PMID 16460752, PMID 24549054, PMID 7772607, PMID 14702039, PMID 17974005